Organism: Providencia stuartii ATCC 25827
Category: Metabolite Pathway / Metabolic
Propagated by homology from SMP0001919

Description:
E. coli lipid A is synthesized on the cytoplasmic surface of the inner membrane. The pathway can start from the fructose 6-phosphate that is either produced in the glycolysis and pyruvate dehydrogenase or be obtained from the interaction with D-fructose interacting with a mannose PTS permease. Fructose 6-phosphate interacts with L-glutamine through a D-fructose-6-phosphate aminotransferase resulting into a L-glutamic acid and a glucosamine 6-phosphate. The latter compound is isomerized through a phosphoglucosamine mutase resulting a glucosamine 1-phosphate. This compound is acetylated, interacting with acetyl-CoA through a bifunctional protein glmU resulting in a Coenzyme A, hydrogen ion and N-acetyl-glucosamine 1-phosphate. This compound interact with UTP and hydrogen ion through the bifunctional protein glmU resulting in a pyrophosphate and a UDP-N-acetylglucosamine. This compound interacts with (3R)-3-hydroxymyristoyl-[acp] through an UDP-N-acetylglucosamine acyltransferase resulting in a holo-[acp] and a UDP-3-O[(3R)-3-hydroxymyristoyl]-N-acetyl-alpha-D-glucosamine. This compound interacts with water through UDP-3-O-acyl-N-acetylglucosamine deacetylase resulting in an acetic acid and UDP-3-O-(3-hydroxymyristoyl)-α-D-glucosamine. The latter compound interacts with (3R)-3-hydroxymyristoyl-[acp] through UDP-3-O-(R-3-hydroxymyristoyl)-glucosamine N-acyltransferase releasing a hydrogen ion, a holo-acp and UDP-2-N,3-O-bis[(3R)-3-hydroxytetradecanoyl]-α-D-glucosamine. The latter compound is hydrolase by interacting with water and a UDP-2,3-diacylglucosamine hydrolase resulting in UMP, hydrogen ion and 2,3-bis[(3R)-3-hydroxymyristoyl]-α-D-glucosaminyl 1-phosphate. This last compound then interacts with a UDP-2-N,3-O-bis[(3R)-3-hydroxytetradecanoyl]-α-D-glucosamine through a lipid A disaccharide synthase resulting in a release of UDP, hydrogen ion and a lipid A disaccharide. The lipid A disaccharide is phosphorylated by an ATP mediated tetraacyldisaccharide 4'-kinase resulting in the release of hydrogen ion and lipid IVA. A D-ribulose 5-phosphate is isomerized with D-arabinose 5-phosphate isomerase 2 to result in a D-arabinose 5-phosphate. This compounds interacts with water and phosphoenolpyruvic acid through a 3-deoxy-D-manno-octulosonate 8-phosphate synthase resulting in the release of phosphate and 3-deoxy-D-manno-octulosonate 8-phosphate. This compound interacts with water through a 3-deoxy-D-manno-octulosonate 8-phosphate phosphatase thus releasing a phosphate and a 3-deoxy-D-manno-octulosonate. The latter compound interacts with CTP through a 3-deoxy-D-manno-octulosonate cytidylyltransferase resulting in a pyrophosphate and CMP-3-deoxy-α-D-manno-octulosonate. CMP-3-deoxy-α-D-manno-octulosonate and lipid IVA interact with each other through a KDO transferase resulting in CMP, hydrogen ion and alpha-Kdo-(2-->6)-lipid IVA. The latter compound reacts with CMP-3-deoxy-α-D-manno-octulosonate through a KDO transferase resulting in a CMP, hydrogen ion, and a a-Kdo-(2->4)-a-Kdo-(2->6)-lipid IVA. The latter compound can either react with a palmitoleoyl-acp through a palmitoleoyl acyltransferase resulting in the release of a holo-acyl carriere protein and a Kdo2-palmitoleoyl-lipid IVa which in turn reacts with a myristoyl-acp through a myristoyl-acp dependent acyltransferase resulting in a release of a holo-acp and a Kdo2-lipid A, cold adapted, or it can interact with a dodecanoyl-[acp] lauroyl acyltransferase resulting in a holo-[acp] and a (KDO)2-(lauroyl)-lipid IVA. The latter compound reacts with a myristoyl-[acp] through a myristoyl-acyl carrier protein (ACP)-dependent acyltransferase resulting in a holo-[acp], (KDO)2-lipid A. The latter compound reacts with ADP-L-glycero-beta-D-manno-heptose through ADP-heptose:LPS heptosyltransferase I resulting hydrogen ion, ADP, heptosyl-KDO2-lipid A. The latter compound interacts with ADP-L-glycero-beta-D-manno-heptose through ADP-heptose:LPS heptosyltransferase II resulting in ADP, hydrogen ion and (heptosyl)2-Kdo2-lipid A. The latter compound UDP-glucose interacts with (heptosyl)2-Kdo2-lipid A resulting in UDP, hydrogen ion and glucosyl-(heptosyl)2-Kdo2-lipid A. Glucosyl-(heptosyl)2-Kdo2-lipid A (Escherichia coli) is phosphorylated through an ATP-mediated lipopolysaccharide core heptose (I) kinase resulting in ADP, hydrogen ion and glucosyl-(heptosyl)2-Kdo2-lipid A-phosphate. The latter compound interacts with ADP-L-glycero-beta-D-manno-heptose through a lipopolysaccharide core heptosyl transferase III resulting in ADP, hydrogen ion, and glucosyl-(heptosyl)3-Kdo2-lipid A-phosphate. The latter compound is phosphorylated through an ATP-driven lipopolysaccharide core heptose (II) kinase resulting in ADP, hydrogen ion and glucosyl-(heptosyl)3-Kdo2-lipid A-bisphosphate. The latter compound interacts with UDP-alpha-D-galactose through a UDP-D-galactose:(glucosyl)lipopolysaccharide-1,6-D-galactosyltransferase resulting in a UDP, a hydrogen ion and a galactosyl-glucosyl-(heptosyl)3-Kdo2-lipid A-bisphosphate. The latter compound interacts with UDP-glucose through a (glucosyl)LPS α-1,3-glucosyltransferase resulting in a hydrogen ion, a UDP and galactosyl-(glucosyl)2-(heptosyl)3-Kdo2-lipid A-bisphosphate. This compound then interacts with UDP-glucose through a UDP-glucose:(glucosyl)LPS α-1,2-glucosyltransferase resulting in UDP, a hydrogen ion and galactosyl-(glucosyl)3-(heptosyl)3-Kdo2-lipid A-bisphosphate. This compound then interacts with ADP-L-glycero-beta-D-manno-heptose through a lipopolysaccharide core biosynthesis; heptosyl transferase IV; probably hexose transferase resulting in a Lipid A-core. A lipid A-core is then exported into the periplasmic space by a lipopolysaccharide ABC transporter. The lipid A-core is then flipped to the outer surface of the inner membrane by the ATP-binding cassette (ABC) transporter, MsbA. An additional integral membrane protein, YhjD, has recently been implicated in LPS export across the IM. The smallest LPS derivative that supports viability in E. coli is lipid IVA. However, it requires mutations in either MsbA or YhjD, to suppress the normally lethal consequence of an incomplete lipid A . Recent studies with deletion mutants implicate the periplasmic protein LptA, the cytosolic protein LptB, and the IM proteins LptC, LptF, and LptG in the subsequent transport of nascent LPS to the outer membrane (OM), where the LptD/LptE complex flips LPS to the outer surface.

Pathway: Lipopolysaccharide Biosynthesis II (SMP0655981)